Bacteroides vulgatus ATCC 8482 (cgj-tang/MAMBO_MCMC_run): Arginine and proline metabolism
Organism: Phocaeicola vulgatus ATCC 8482
31 reactions and 27 genes.
The model file names no subsystems; reactions are grouped by the subsystem or pathway that their identifiers have in BiGG, VMH, KEGG or MetaCyc, so a group may be only a fragment of its pathway.

reaction | equation | compartment | EC | gene rule | PMID
acetylornithine transaminase | N(2)-acetyl-L-ornithine + 2-Oxoglutarate <-> 2-acetamido-5-oxopentanoate + L-glutamate(1-) | cytosol | 2.6.1.11 | 435590.12.peg.628 | -
N-acetyl-g-glutamyl-phosphate reductase | 2-acetamido-5-oxopentanoate + NADP+ + phosphate <-> N-acetyl-L-gamma-glutamyl phosphate(3-) + H+ + NADPH | cytosol | 1.2.1.38 | 435590.12.peg.629 | -
N-acetylglutamate synthase | Acetyl-CoA + L-glutamate(1-) -> N-acetyl-L-glutamate(2-) + CoA + H+ | cytosol | 2.3.1.1 | 435590.12.peg.631 | -
acetylglutamate kinase | N-acetyl-L-glutamate(2-) + ATP -> N-acetyl-L-gamma-glutamyl phosphate(3-) + ADP | cytosol | 2.7.2.8 | 435590.12.peg.1430 | -
glutamate 5-kinase | ATP + L-glutamate(1-) -> ADP + L-Glutamate 5-phosphate | cytosol | 2.7.2.11 | 435590.12.peg.586 | -
Glutamate-5-semialdehyde dehydrogenase, reversible | L-Glutamate 5-phosphate + H+ + NADPH <-> L-Glutamate 5-semialdehyde + NADP+ + phosphate | cytosol | 1.2.1.41 | 435590.12.peg.585 | -
L-glutamate 5-semialdehyde dehydratase (spontaneous) | L-Glutamate 5-semialdehyde -> 1-Pyrroline-5-carboxylate + H2O + H+ | cytosol | 2.4.1.38 | - | -
1-pyrroline-5-carboxylate dehydrogenase | 1-Pyrroline-5-carboxylate + 2 H2O + NAD+ -> L-glutamate(1-) + H+ + NADH | cytosol | 1.5.1.12 | 435590.12.peg.3839 | -
L-ProlineNADP+ 5-oxidoreductase | NADP+ + L-proline <-> 1-Pyrroline-5-carboxylate + 2 H+ + NADPH | cytosol | 1.5.1.2 | 435590.12.peg.627 | -
Adenosylmethionine decarboxylase | S-Adenosyl-L-methionine + H+ <-> S-Adenosylmethioninamine + CO2 | cytosol | 4.1.1.50 | - | -
spermidine synthase | S-Adenosylmethioninamine + Putrescine -> 5-Methylthioadenosine + H+ + Spermidine | cytosol | 2.5.1.16 | - | -
methylthioadenosine nucleosidase | 5-Methylthioadenosine + H2O -> 5-Methylthio-D-ribose + Adenine | cytosol | 3.2.2.16 | 435590.12.peg.943 and 435590.12.peg.943 | -
Spermidine acetyltransferase | Acetyl-CoA + Spermidine -> N(1)-acetylspermidinium(2+) + CoA + H+ | cytosol | 2.3.1.57 | 435590.12.peg.3172 | -
Spermidine acetyltransferase (N8) | Acetyl-CoA + Spermidine -> CoA + H+ + N(8)-acetylspermidinium(2+) | cytosol | 2.3.1.57 | 435590.12.peg.3172 | -
amidase | 4-Guanidinobutanamide + H2O -> 4-Guanidinobutanoate + Ammonium | cytosol | 3.5.1.4 | 435590.12.peg.3434 | -
argininosuccinate lyase | N(omega)-(L-Arginino)succinate <-> L-argininium(1+) + Fumarate | cytosol | 4.3.2.1 | 435590.12.peg.1745 or 435590.12.peg.906 | -
arginine decarboxylase | L-argininium(1+) + H+ -> agmatinium(2+) + CO2 | cytosol | 4.1.1.19 | 435590.12.peg.1429 | -
Agmantine deiminase | agmatinium(2+) + H2O -> N-Carbamoylputrescine + Ammonium | cytosol | 3.5.3.12 | 435590.12.peg.3435 | -
N-Carbamoylputrescine amidase | H2O + 2 H+ + N-Carbamoylputrescine -> CO2 + Ammonium + Putrescine | cytosol | 3.5.1.53 | 435590.12.peg.3434 | -
carbamoyl-phosphate synthase (glutamine-hydrolysing) | 2 ATP + L-glutamine + H2O + Bicarbonate -> 2 ADP + Carbamoyl phosphate + L-glutamate(1-) + 2 H+ + phosphate | cytosol | 6.3.5.5 | (435590.12.peg.4265 and 435590.12.peg.4266) or 435590.12.peg.438 | -
N-acetylornithine carbamoyltransferase | N(2)-acetyl-L-ornithine + Carbamoyl phosphate -> N-Acetyl-L-citrulline + phosphate | cytosol | 2.1.3.9 | 435590.9.peg.566 | -
ornithine carbamoyltransferase | Carbamoyl phosphate + Ornithine <-> L-citrulline + H+ + phosphate | cytosol | 2.1.3.3 | 435590.12.peg.584 | -
N-succinyl-L-ornithine transcarbamylase | Carbamoyl phosphate + N2-Succinyl-L-ornithine -> phosphate + N-succinyl-L-citrulline | cytosol | 2.1.3.11 | - | -
N-succinyl-L-citrulline desuccinylase (spontaneous) | H2O + N-succinyl-L-citrulline -> L-citrulline + H+ + Succinate | cytosol | - | - | -
putative succinylornthine synthesis (hypothetical reaction) | Ornithine + Succinate -> H2O + N2-Succinyl-L-ornithine | cytosol | - | - | -
L-erythro-4-Hydroxyglutamate:2-oxoglutarate aminotransferase | 2-Oxoglutarate + erythro-4-hydroxy-L-glutamate(1-) -> 4-hydroxy-2-oxoglutarate(2-) + L-glutamate(1-) | cytosol | 2.6.1.1 | 435590.12.peg.2424 or 435590.12.peg.935 or 435590.12.peg.2206 or 435590.12.peg.150 or 435590.12.peg.4120 or 435590.12.peg.4455 | -
Ornithine Decarboxylase | H+ + Ornithine -> CO2 + Putrescine | cytosol | 4.1.1.17 | - | -
ornithine transaminase | 2-Oxoglutarate + Ornithine -> L-Glutamate 5-semialdehyde + L-glutamate(1-) | cytosol | 2.6.1.13 | 435590.12.peg.2394 | -
L-ProlineNAD+ 5-oxidoreductase | NAD+ + L-proline -> 1-Pyrroline-5-carboxylate + 2 H+ + NADH | cytosol | 1.5.1.2 | 435590.12.peg.627 | -
Proline dehydrogenase | FAD + L-proline -> 1-Pyrroline-5-carboxylate + FADH2 + H+ | cytosol | 1.5.99.8 | 435590.12.peg.3839 | -
Proline dehydrogenase (trans-4-Hydroxy-L-proline) | trans-4-hydroxy-L-proline + FAD <-> L-1-Pyrroline-3-hydroxy-5-carboxylate + FADH2 + H+ | cytosol | 1.5.99.8 | 435590.12.peg.3839 | -